Boundary Conditions - Misc in Mus musculus
Subsystem of mitoMAP (BondonMickael/M_xanthus-E_coli-Predation), a genome-scale metabolic model of Mus musculus. It holds 19 reactions.

1. r0899 Beta-alanine
   beta-Alanine [cytosol] => beta-Alanine [external]

2. FE2t iron (II) transport
   Fe2 [external] <=> Fe2 [cytosol]

3. H2Ot H2O transport via diffusion
   H2O [external] <=> H2O [cytosol]

4. Hct mitoMap Proton escape - cytosolic
   H [external] <=> H [cytosol]

5. Hmt mitoMap Proton escape - mitochondrial
   H [external] <=> H [mitochondrion]

6. SO3t mitoMap Sulfite
   Sulfite [external] <=> Sulfite [cytosol]

7. TSULt mitoMap Thiosulfate
   Thiosulfate [external] <=> Thiosulfate [cytosol]

8. r0940 hydrogen sulfide
   Hydrogen sulfide [cytosol] <=> Hydrogen sulfide [external]

9. CYANt Cyanide transport via diffusion (extracellular to cytosol)
   Cyanide ion [external] <=> Cyanide ion [cytosol]

10. TCYNTt Thiocyanate
   Thiocyanate [cytosol] <=> Thiocyanate [external]

11. r1423 Phosphate facilitated diffusion
   Orthophosphate [cytosol] <=> Orthophosphate [external]

12. FORt mitoMap Formate
   Formate [external] <=> Formate [cytosol]

13. FOLt mitoMap Folate
   Folate [external] => Folate [cytosol]

14. NADHt mitoMap NADH pool
   NADH [external] => NADH [cytosol]

15. NADt mitoMap NAD+ pool
   NAD [external] => NAD [cytosol]

16. NADHtm mitoMap NADH pool mitochondrial
   NADH [external] => NADH [mitochondrion]

17. NADtm mitoMap NAD+ pool mitochondrial
   NAD [external] => NAD [mitochondrion]

18. COt CO transporter via diffusion
   CO [cytosol] <=> CO [external]

19. NOt NO transport (diffusion)
   Nitric oxide [external] <=> Nitric oxide [cytosol]